One subsystem of AGORA2 Clostridium botulinum C str Eklund, a genome-scale metabolic model of Clostridium botulinum C str Eklund, version 2.01: 3 reactions and 1 gene.

reaction | equation | compartment | EC | gene rule | PMID
CMP-N-acetylneuraminate:alpha-N-acetylneuraminyl-2,3-beta-D-galactoside alpha-2,8-N-acetylneuraminyltransferase | CMP-N-acetyl-beta-neuraminate(2-) + alpha-N-acetylneuraminosyl-(2->3)-beta-D-galactosyl-(1->4)-beta-D-glucosylceramide(1-) <=> CMP + GD3 + H+ | cytosol | - | CBC_RS04210 | -
CMP-N-acetylneuraminate:alpha-N-acetylneuraminyl-2,3-beta-D-galactoside alpha-2,8-N-acetylneuraminyltransferase | alpha-N-Acetylneuraminyl-2,3-beta-D-galactosyl-R + CMP-N-acetyl-beta-neuraminate(2-) <=> alpha-N-Acetylneuraminyl-2,8-alpha-N-acetylneuraminyl-2,3-beta-D- galactosyl-R + CMP + H+ | cytosol | - | CBC_RS04210 | -
Dolichyl-beta-D-mannosyl-phosphate dolichylphosphohydrolase | Dolichyl phosphate D-mannose, human liver homolog + 10 H2O <=> dolichyl phosphate(2-) + 10 H+ + 10 D-Mannose | cytosol | - | - | -

Subsystem: N-glycan degradation